A KEGG organism pathway
Organism: Listeria monocytogenes SLCC2479 (serotype 3c) (Prokaryotes > Bacteria > Bacilli > Listeria)
Projected from a reference pathway through KEGG orthologs, so not all of it need apply to this organism.

[Interactions and regulation (reference wiring, genes placed by orthology)]
ptsI activates ptsH by phosphorylation.
ptsH activates LMOSLCC2479_1030 [crr], bvrB group (bvrB, LMOSLCC2479_1048 [bglF], LMOSLCC2479_0027 [bglF], LMOSLCC2479_0747 [bglF], LMOSLCC2479_2850 [bglF]), the complex of treB + LMOSLCC2479_1030 [crr], the complex of celB group (celB, LMOSLCC2479_0299 [celB], LMOSLCC2479_0886 [celB], LMOSLCC2479_0927 [celB], LMOSLCC2479_2761 [celB], LMOSLCC2479_0034 [celB], LMOSLCC2479_0373 [celB], LMOSLCC2479_2786 [celB], LMOSLCC2479_2841 [celB], LMOSLCC2479_2861 [celB]) + LMOSLCC2479_0300 [celA] group (LMOSLCC2479_0300 [celA], LMOSLCC2479_0885 [celA], LMOSLCC2479_0926 [celA], LMOSLCC2479_1109 [celA], LMOSLCC2479_2760 [celA], LMOSLCC2479_2434 [celA], LMOSLCC2479_0374 [celA], LMOSLCC2479_1784 [celA], LMOSLCC2479_2840 [celA], LMOSLCC2479_2860 [celA]) + LMOSLCC2479_0302 [celC] group (LMOSLCC2479_0302 [celC], LMOSLCC2479_0884 [celC], LMOSLCC2479_0928 [celC], LMOSLCC2479_2762 [celC], LMOSLCC2479_1783 [celC], LMOSLCC2479_2323 [celC], LMOSLCC2479_2843 [celC], LMOSLCC2479_2858 [celC]), mtlA/LMOSLCC2479_2875 [cmtB], the complex of manN/LMOSLCC2479_0789 [manZ]/LMOSLCC2479_0024 [manZ] + manM/LMOSLCC2479_0790 [manY]/LMOSLCC2479_0023 [manY] + manL group (manL, LMOSLCC2479_0792 [manXa], LMOSLCC2479_0021 [manXa], LMOSLCC2479_2060 [manXa]), the complex of LMOSLCC2479_0550 [srlE] + LMOSLCC2479_0549 [srlB] + LMOSLCC2479_0551 [srlA], the complex of LMOSLCC2479_0514 [gatB]/LMOSLCC2479_2732 [gatB]/LMOSLCC2479_2161 [gatB] + LMOSLCC2479_2731 [gatC]/LMOSLCC2479_0515 [gatC]/LMOSLCC2479_2160 [gatC] + LMOSLCC2479_2733 [gatA]/LMOSLCC2479_0510 [gatA]/LMOSLCC2479_2162 [gatA], the complex of LMOSLCC2479_2034 [ulaA]/LMOSLCC2479_2715 [ulaA] + LMOSLCC2479_2036 [ulaC]/LMOSLCC2479_2717 [ulaC] + LMOSLCC2479_2035 [ulaB]/LMOSLCC2479_2716 [ulaB] and the complex of LMOSLCC2479_2063 [gfrD] + LMOSLCC2479_2064 [gfrC] + LMOSLCC2479_2065 [gfrB] by phosphorylation.
LMOSLCC2479_1030 [crr] is linked to D-Glucose 6-phosphate (relation type not given).
The complex of manN/LMOSLCC2479_0789 [manZ]/LMOSLCC2479_0024 [manZ] + manM/LMOSLCC2479_0790 [manY]/LMOSLCC2479_0023 [manY] + manL group is linked to D-Mannose 6-phosphate (relation type not given).
LMOSLCC2479_1030 [crr] is linked to Maltose 6'-phosphate/D-Glucose 6-phosphate (relation type not given).
The complex of LMOSLCC2479_2063 [gfrD] + LMOSLCC2479_2064 [gfrC] + LMOSLCC2479_2065 [gfrB] is linked to Fructoselysine 6-phosphate/Glucoselysine-6-phosphate (relation type not given).
bvrB group is linked to Arbutin 6-phosphate/Salicin 6-phosphate (relation type not given).
LMOSLCC2479_1030 [crr] is linked to Arbutin 6-phosphate/Salicin 6-phosphate/6-Phospho-beta-D-glucosyl-(1,4)-D-glucose (relation type not given).
LMOSLCC2479_1030 [crr] is linked to N-Acetylmuramic acid 6-phosphate (relation type not given).
The complex of treB + LMOSLCC2479_1030 [crr] is linked to alpha,alpha'-Trehalose 6-phosphate (relation type not given).
The complex of LMOSLCC2479_0514 [gatB]/LMOSLCC2479_2732 [gatB]/LMOSLCC2479_2161 [gatB] + LMOSLCC2479_2731 [gatC]/LMOSLCC2479_0515 [gatC]/LMOSLCC2479_2160 [gatC] + LMOSLCC2479_2733 [gatA]/LMOSLCC2479_0510 [gatA]/LMOSLCC2479_2162 [gatA] is linked to Galactitol 1-phosphate (relation type not given).
The complex of LMOSLCC2479_0550 [srlE] + LMOSLCC2479_0549 [srlB] + LMOSLCC2479_0551 [srlA] is linked to Sorbitol 6-phosphate (relation type not given).
mtlA/LMOSLCC2479_2875 [cmtB] is linked to D-Mannitol 1-phosphate (relation type not given).
The complex of LMOSLCC2479_2034 [ulaA]/LMOSLCC2479_2715 [ulaA] + LMOSLCC2479_2036 [ulaC]/LMOSLCC2479_2717 [ulaC] + LMOSLCC2479_2035 [ulaB]/LMOSLCC2479_2716 [ulaB] is linked to L-Ascorbate 6-phosphate (relation type not given).
The complex of celB group + LMOSLCC2479_0300 [celA] group + LMOSLCC2479_0302 [celC] group is linked to N,N'-Diacetylchitobiose 6'-phosphate/6-Phospho-beta-D-glucosyl-(1,4)-D-glucose (relation type not given).
ptsH activates fruA group (fruA, LMOSLCC2479_0402 [fruA], LMOSLCC2479_0429 [fruA], LMOSLCC2479_2200 [fruA], LMOSLCC2479_2811 [fruA], LMOSLCC2479_0358 [fruA], LMOSLCC2479_0428 [fruAb], LMOSLCC2479_0401 [fruAb], LMOSLCC2479_2201 [fruAb], LMOSLCC2479_0427 [fruB], LMOSLCC2479_0400 [fruB], LMOSLCC2479_2202 [fruB], LMOSLCC2479_0638 [fruB], LMOSLCC2479_0357 [fruB]) by phosphorylation.
D-Glucose is linked to LMOSLCC2479_1030 [crr] (relation type not given).
D-Mannose is linked to the complex of manN/LMOSLCC2479_0789 [manZ]/LMOSLCC2479_0024 [manZ] + manM/LMOSLCC2479_0790 [manY]/LMOSLCC2479_0023 [manY] + manL group (relation type not given).
fruB/LMOSLCC2479_2159 [fruK] is linked to beta-D-Fructose 1,6-bisphosphate (relation type not given).
Maltose/D-Glucose is linked to LMOSLCC2479_1030 [crr] (relation type not given).
Fructoselysine/Glucoselysine is linked to the complex of LMOSLCC2479_2063 [gfrD] + LMOSLCC2479_2064 [gfrC] + LMOSLCC2479_2065 [gfrB] (relation type not given).
Arbutin/Salicin is linked to bvrB group (relation type not given).
Arbutin/Salicin/Cellobiose is linked to LMOSLCC2479_1030 [crr] (relation type not given).
alpha,alpha-Trehalose is linked to the complex of treB + LMOSLCC2479_1030 [crr] (relation type not given).
N-Acetylmuramate is linked to LMOSLCC2479_1030 [crr] (relation type not given).
D-Sorbitol is linked to the complex of LMOSLCC2479_0550 [srlE] + LMOSLCC2479_0549 [srlB] + LMOSLCC2479_0551 [srlA] (relation type not given).
Galactitol is linked to the complex of LMOSLCC2479_0514 [gatB]/LMOSLCC2479_2732 [gatB]/LMOSLCC2479_2161 [gatB] + LMOSLCC2479_2731 [gatC]/LMOSLCC2479_0515 [gatC]/LMOSLCC2479_2160 [gatC] + LMOSLCC2479_2733 [gatA]/LMOSLCC2479_0510 [gatA]/LMOSLCC2479_2162 [gatA] (relation type not given).
Mannitol is linked to mtlA/LMOSLCC2479_2875 [cmtB] (relation type not given).
Ascorbate is linked to the complex of LMOSLCC2479_2034 [ulaA]/LMOSLCC2479_2715 [ulaA] + LMOSLCC2479_2036 [ulaC]/LMOSLCC2479_2717 [ulaC] + LMOSLCC2479_2035 [ulaB]/LMOSLCC2479_2716 [ulaB] (relation type not given).
Cellobiose/Chitobiose is linked to the complex of celB group + LMOSLCC2479_0300 [celA] group + LMOSLCC2479_0302 [celC] group (relation type not given).

[Genes]
ptsI (LMOSLCC2479_1016): phosphoenolpyruvate-protein phosphotransferase [K08483; EC 2.7.3.9]
ptsH (LMOSLCC2479_1015): phosphocarrier protein [K02784]
LMOSLCC2479_1030: PTS system, glucose-specific, IIA component [K02777; EC 2.7.1.-]
LMOSLCC2479_1048: PTS system, beta-glucoside-specific, IIABC component [K02757; EC 2.7.1.-]
LMOSLCC2479_0027: PTS system, beta-glucoside-specific, IIABC component [K02757; EC 2.7.1.-]
LMOSLCC2479_0747: phosphotransferase system (PTS) beta-glucoside-specific enzyme IIBCA component [K02757; EC 2.7.1.-]
LMOSLCC2479_2850: PTS system, beta-glucoside-specific, IIABC component [K02757; EC 2.7.1.-]
bvrB (LMOSLCC2479_2865): phosphotransferase system, beta-glucoside-specific IIABC component [K02757; EC 2.7.1.-]
treB (LMOSLCC2479_1315): PTS system, trehalose-specific, IIBC component [K02819; EC 2.7.1.201]
LMOSLCC2479_2875: PTS system, mannitol-specific, IIA component [K02798; EC 2.7.1.197]
mtlA (LMOSLCC2479_2877): PTS system, mannitol-specific, IIBC component [K02800; EC 2.7.1.197]
LMOSLCC2479_0302: PTS system, IIA component [K02759; EC 2.7.1.196, 2.7.1.205]
LMOSLCC2479_0884: PTS system, beta-glucoside-specific, IIA component [K02759; EC 2.7.1.196, 2.7.1.205]
LMOSLCC2479_0928: PTS system, cellobiose-specific, IIA component [K02759; EC 2.7.1.196, 2.7.1.205]
LMOSLCC2479_2762: PTS system, beta-glucoside-specific, IIA component [K02759; EC 2.7.1.196, 2.7.1.205]
LMOSLCC2479_1783: PTS system, beta-glucoside-specific, IIA component [K02759; EC 2.7.1.196, 2.7.1.205]
LMOSLCC2479_2323: PTS system, beta-glucoside-specific, IIA component [K02759; EC 2.7.1.196, 2.7.1.205]
LMOSLCC2479_2843: PTS system, cellobiose-specific, IIA component [K02759; EC 2.7.1.196, 2.7.1.205]
LMOSLCC2479_2858: PTS system, beta-glucoside-specific, IIA component [K02759; EC 2.7.1.196, 2.7.1.205]
LMOSLCC2479_0300: PTS system, IIB component [K02760; EC 2.7.1.196, 2.7.1.205]
LMOSLCC2479_0885: PTS system, beta-glucoside-specific, IIB component [K02760; EC 2.7.1.196, 2.7.1.205]
LMOSLCC2479_0926: PTS system, cellobiose-specific, IIB component [K02760; EC 2.7.1.196, 2.7.1.205]
LMOSLCC2479_1109: putative PTS system, IIB component [K02760; EC 2.7.1.196, 2.7.1.205]
LMOSLCC2479_2760: PTS system, beta-glucoside-specific, IIB component [K02760; EC 2.7.1.196, 2.7.1.205]
LMOSLCC2479_2434: PTS system, cellobiose-specific, IIB component [K02760; EC 2.7.1.196, 2.7.1.205]
LMOSLCC2479_0374: PTS system, beta-glucoside-specific, IIB component [K02760; EC 2.7.1.196, 2.7.1.205]
LMOSLCC2479_1784: PTS system, beta-glucoside-specific, IIB component [K02760; EC 2.7.1.196, 2.7.1.205]
LMOSLCC2479_2840: PTS system, cellobiose-specific, IIB component [K02760; EC 2.7.1.196, 2.7.1.205]
LMOSLCC2479_2860: PTS system, beta-glucoside-specific, IIB component [K02760; EC 2.7.1.196, 2.7.1.205]
LMOSLCC2479_0299: PTS system, IIC component [K02761]
LMOSLCC2479_0886: PTS system, beta-glucoside-specific, IIC component [K02761]
celB (LMOSLCC2479_0913): PTS system, cellobiose-specific, IIC component [K02761]
LMOSLCC2479_0927: PTS system, cellobiose-specific, IIC component [K02761]
LMOSLCC2479_2761: PTS system, beta-glucoside-specific, IIC component [K02761]
LMOSLCC2479_0034: PTS system, beta-glucoside-specific, IIC component [K02761]
LMOSLCC2479_0373: PTS system, beta-glucoside-specific, IIC component [K02761]
LMOSLCC2479_2786: putative PTS system, cellobiose-specific, IIC component [K02761]
LMOSLCC2479_2841: PTS system, cellobiose-specific, IIC component [K02761]
LMOSLCC2479_2861: PTS system, beta-glucoside-specific, IIC component [K02761]
LMOSLCC2479_0792: PTS system, mannose-specific, IIA component [K02793; EC 2.7.1.191]
LMOSLCC2479_0021: PTS system, fructose-specific, IIA component [K02793; EC 2.7.1.191]
LMOSLCC2479_2060: PTS system, mannose/fructose/sorbose family, IIA component [K02793; EC 2.7.1.191]
manL (LMOSLCC2479_0095): PTS system, mannose-specific, IIAB component [K02794; EC 2.7.1.191]
LMOSLCC2479_0790: PTS system, mannose specific, IIC component [K02795]
LMOSLCC2479_0023: putative PTS system, mannose-specific, IIC component [K02795]
manM (LMOSLCC2479_0096): PTS system, mannose/fructose/sorbose family, IIC component [K02795]
LMOSLCC2479_0789: PTS system, mannose specific, IID component [K02796]
LMOSLCC2479_0024: PTS system, mannose/fructose/sorbose family, IID component [K02796]
manN (LMOSLCC2479_0097): PTS system, mannose/fructose/sorbose family, IID component [K02796]
LMOSLCC2479_2065: PTS system, mannose/fructose/sorbose family, IIB component [K19507; EC 2.7.1.-]
LMOSLCC2479_2064: PTS system, mannose/fructose/sorbose family, IIC component [K19508]
LMOSLCC2479_2063: PTS system, mannose/fructose/sorbose family, IID component [K19509]
LMOSLCC2479_0549: PTS system, glucitol/sorbitol-specific, IIA component [K02781; EC 2.7.1.198]
LMOSLCC2479_0550: PTS system, glucitol/sorbitol-specific, IIBC component [K02782; EC 2.7.1.198]
LMOSLCC2479_0551: PTS system, glucitol/sorbitol-specific, IIC component [K02783]
LMOSLCC2479_2733: putative PTS system, galactitol-specific, IIA component [K02773; EC 2.7.1.200]
LMOSLCC2479_0510: PTS system, IIA component [K02773; EC 2.7.1.200]
LMOSLCC2479_2162: PTS system, galactitol-specific, IIB component [K02773; EC 2.7.1.200]
LMOSLCC2479_0514: PTS system, galactitol-specific, IIB component [K02774; EC 2.7.1.200]
LMOSLCC2479_2732: putative PTS system, galactitol-specific, IIB component [K02774; EC 2.7.1.200]
LMOSLCC2479_2161: PTS system galactitol-specific enzyme IIB component [K02774; EC 2.7.1.200]
LMOSLCC2479_2731: PTS system, galactitol-specific, IIC component [K02775]
LMOSLCC2479_0515: PTS system, galactitol-specific, IIC component [K02775]
LMOSLCC2479_2160: PTS system, galactitol-specific, IIC component [K02775]
LMOSLCC2479_2036: phosphotransferase system, phosphoenolpyruvate-dependent sugar EIIA 2 [K02821; EC 2.7.1.194]
LMOSLCC2479_2717: PTS system, mannitol-specific, IIA component [K02821; EC 2.7.1.194]
LMOSLCC2479_2035: phosphotransferase system, lactose/cellobiose-specific IIB subunit [K02822; EC 2.7.1.194]
LMOSLCC2479_2716: PTS system, mannitol-specific, IIB component [K02822; EC 2.7.1.194]
LMOSLCC2479_2034: ascorbate-specific PTS system enzyme IIC [K03475]
LMOSLCC2479_2715: putative PTS system, mannitol-specific, IIC component [K03475]
LMOSLCC2479_0402: PTS system, fructose-specific IIC component [K02770; EC 2.7.1.202]
LMOSLCC2479_0429: PTS system, fructose-specific, IIC component [K02770; EC 2.7.1.202]
fruA (LMOSLCC2479_2395): PTS system, fructose-specific, IIABC component [K02770; EC 2.7.1.202]
LMOSLCC2479_2200: PTS system, fructose-specific, IIC component [K02770; EC 2.7.1.202]
LMOSLCC2479_2811: PTS system, fructose-specific, IIABC component [K02770; EC 2.7.1.202]
LMOSLCC2479_0358: PTS system fructose-specific IIBC component [K02770; EC 2.7.1.202]
LMOSLCC2479_0428: PTS system, fructose-specific, IIB component [K02769; EC 2.7.1.202]
LMOSLCC2479_0401: PTS system, fructose-specific IIB component [K02769; EC 2.7.1.202]
LMOSLCC2479_2201: PTS system, fructose-specific, IIB component [K02769; EC 2.7.1.202]
LMOSLCC2479_0427: PTS system, fructose-specific, IIA component [K02768; EC 2.7.1.202]
LMOSLCC2479_0400: PTS system, fructose-specific IIA component [K02768; EC 2.7.1.202]
LMOSLCC2479_2202: PTS system, fructose-specific, IIA component [K02768; EC 2.7.1.202]
LMOSLCC2479_0638: putative PTS system, fructose-specific, IIA component [K02768; EC 2.7.1.202]
LMOSLCC2479_0357: PTS fructose-specific enzyme IIA component [K02768; EC 2.7.1.202]
LMOSLCC2479_2159: fructose 1-phosphate kinase [K00882; EC 2.7.1.56]
fruB (LMOSLCC2479_2396): fructose-1-phosphate kinase [K00882; EC 2.7.1.56]

This pathway is Phosphotransferase system (PTS) - Listeria monocytogenes SLCC2479 (serotype 3c).
KEGG pathway lmoy02060
Class: Environmental Information Processing > Membrane transport
